One subsystem of EMBL GEMs Rubeoparvulum massiliense mt6, a genome-scale metabolic model of Rubeoparvulum massiliense mt6: 67 reactions and 58 genes.
The model file names no subsystems; reactions are grouped by the subsystem or pathway that their identifiers have in BiGG, VMH, KEGG or MetaCyc, so a group may be only a fragment of its pathway.

1. 5'-deoxyadenosine nuclosidase
   5'-Deoxyadenosine + H2O => 5'-deoxyribose + Adenine  (cytosol)
   Genes: WP_048602698.1

2. Acyl-carrier protein synthase, EC 2.7.8.7
   Apoprotein + CoA => Acyl carrier protein + H+ + Adenosine 3',5'-bisphosphate  (cytosol)
   Genes: WP_048600902.1

3. 4-aminobenzoate synthase, EC 4.1.3.38
   4-amino-4-deoxychorismate => 4-Aminobenzoate + H+ + Pyruvate  (cytosol)
   Genes: WP_048600666.1

4. Dihydropteroate synthase, EC 2.5.1.15
   4-Aminobenzoate + 6-hydroxymethyl-dihydropterin pyrophosphate => Dihydropteroate + Diphosphate  (cytosol)
   Genes: WP_082147013.1

5. Dihydrofolate synthase, EC 6.3.2.17
   ATP + Dihydropteroate + L-Glutamate => ADP + 7,8-Dihydrofolate + H+ + Phosphate  (cytosol)
   Genes: WP_082146961.1

6. Dihydrofolate reductase, EC 1.5.1.3
   7,8-Dihydrofolate + H+ + NADPH <=> NADP+ + 5,6,7,8-Tetrahydrofolate  (cytosol)
   Genes: WP_048600784.1

7. 1-deoxy-D-xylulose 5-phosphate synthase, EC 2.2.1.7
   Glyceraldehyde 3-phosphate + H+ + Pyruvate => CO2 + 1-deoxy-D-xylulose 5-phosphate  (cytosol)
   Genes: WP_048602245.1

8. 1-deoxy-D-xylulose reductoisomerase, EC 1.1.1.267
   1-deoxy-D-xylulose 5-phosphate + H+ + NADPH => 2-C-methyl-D-erythritol 4-phosphate + NADP+  (cytosol)
   Genes: WP_048602465.1

9. 2-C-methyl-D-erythritol 4-phosphate cytidylyltransferase, EC 2.7.7.60
   2-C-methyl-D-erythritol 4-phosphate + CTP + H+ => 4-(cytidine 5'-diphospho)-2-C-methyl-D-erythritol + Diphosphate  (cytosol)
   Genes: WP_082147002.1

10. 4-(cytidine 5'-diphospho)-2-C-methyl-D-erythritol kinase, EC 2.7.1.148
   4-(cytidine 5'-diphospho)-2-C-methyl-D-erythritol + ATP => 2-phospho-4-(cytidine 5'-diphospho)-2-C-methyl-D-erythritol + ADP + H+  (cytosol)
   Genes: WP_048601132.1

11. 2-C-methyl-D-erythritol 2,4-cyclodiphosphate synthase, EC 4.6.1.12
   2-phospho-4-(cytidine 5'-diphospho)-2-C-methyl-D-erythritol => 2-C-methyl-D-erythritol 2,4-cyclodiphosphate + CMP  (cytosol)
   Genes: WP_048601087.1

12. 2C-methyl-D-erythritol 2,4 cyclodiphosphate dehydratase
   2-C-methyl-D-erythritol 2,4-cyclodiphosphate + NADH => 1-hydroxy-2-methyl-2-(E)-butenyl 4-diphosphate + H2O + NAD+  (cytosol)
   Genes: WP_048602463.1

13. 1-hydroxy-2-methyl-2-(E)-butenyl 4-diphosphate reductase (dmpp), EC 1.17.1.2
   H+ + 1-hydroxy-2-methyl-2-(E)-butenyl 4-diphosphate + NADH => Dimethylallyl diphosphate + H2O + NAD+  (cytosol)
   Genes: WP_048600353.1 or WP_048602334.1

14. Dimethylallyltranstransferase, EC 2.5.1.1
   Dimethylallyl diphosphate + Isopentenyl diphosphate => Geranyl diphosphate + Diphosphate  (cytosol)
   Genes: WP_048602796.1

15. Geranyltranstransferase, EC 2.5.1.10
   Geranyl diphosphate + Isopentenyl diphosphate => Farnesyl diphosphate + Diphosphate  (cytosol)
   Genes: WP_048602796.1

16. Octaprenyl pyrophosphate synthase, EC 2.5.1.90
   Farnesyl diphosphate + 5 Isopentenyl diphosphate => All-trans-Octaprenyl diphosphate + 5 Diphosphate  (cytosol)

17. 1,4-dihydroxy-2-naphthoate octaprenyltransferase, EC 2.5.1.74
   1,4-Dihydroxy-2-naphthoate + H+ + All-trans-Octaprenyl diphosphate => 2-Demethylmenaquinol 8 + CO2 + Diphosphate  (cytosol)
   Genes: WP_048602317.1 and WP_048602318.1

18. Undecaprenyl diphosphate synthase, EC 2.5.1, 2.5.1.31, 2.5.1.
   Farnesyl diphosphate + 8 Isopentenyl diphosphate => 8 Diphosphate + Undecaprenyl diphosphate  (cytosol)
   Genes: WP_053083768.1

19. 1-hydroxy-2-methyl-2-(E)-butenyl 4-diphosphate reductase (ipdp), EC 1.17.1.2
   H+ + 1-hydroxy-2-methyl-2-(E)-butenyl 4-diphosphate + NADH => H2O + Isopentenyl diphosphate + NAD+  (cytosol)
   Genes: WP_048600353.1 or WP_048602334.1

20. Pyridoxine 5'-phosphate synthase
   1-deoxy-D-xylulose 5-phosphate + NAD+ + O-Phospho-4-hydroxy-L-threonine => CO2 + H+ + 2 H2O + NADH + Pyridoxine 5'-phosphate + Phosphate  (cytosol)

21. Pyridoxine 5'-phosphate oxidase, EC 1.4.3.5
   O2 + Pyridoxine 5'-phosphate => Hydrogen peroxide + Pyridoxal 5'-phosphate  (cytosol)
   Genes: WP_082146986.1

22. Alanine transaminase
   L-Alanine + Pyridoxal 5'-phosphate => Pyridoxamine 5'-phosphate + Pyruvate  (cytosol)

23. Pyridoxamine 5'-phosphate oxidase, EC 1.4.3.5
   H2O + O2 + Pyridoxamine 5'-phosphate => Hydrogen peroxide + Ammonium + Pyridoxal 5'-phosphate  (cytosol)
   Genes: WP_082146986.1

24. S-adenosylmethione:2-demethylmenaquinone methyltransferase
   2-Demethylmenaquinone 8 + S-Adenosyl-L-methionine => S-Adenosyl-L-homocysteine + H+ + Menaquinone 8  (cytosol)
   Genes: WP_048602833.1

25. Cyclic pyranopterin monophosphate synthase, EC 4.1.99.18
   GTP + H2O => Cyclic pyranopterin monophosphate + Diphosphate  (cytosol)

26. Molybdopterin synthase
   Cyclic pyranopterin monophosphate + Cu2+ + 2 MoaD Protein with thiocarboxylate => 5 H+ + 2 MoaD Protein with carboxylate + Molybdopterin  (cytosol)

27. Molybdopterin synthase sulfurylase
   ATP + H+ + MoaD Protein with carboxylate => MoaD Protein with bound AMP + Diphosphate  (cytosol)

28. MoaD sulfuration (nadh, assumed)
   IscS with bound sulfur + MoaD Protein with bound AMP + NADH => AMP + IscS sulfur acceptor protein + MoaD Protein with thiocarboxylate + NAD+  (cytosol)

29. ISC Cysteine desulfuration
   L-Cysteine + IscS sulfur acceptor protein => L-Alanine + IscS with bound sulfur  (cytosol)
   Genes: WP_048600424.1 or WP_048602089.1

30. Molybdopterin adenylyltransferase, EC 2.7.7.75
   ATP + H+ + Molybdopterin => Adenylated molybdopterin + Diphosphate  (cytosol)
   Genes: WP_048600885.1

31. Bis-molybdenum cofactor synthase
   Molybdenum cofactor + Adenylated molybdopterin => AMP + Bis-molybdenum cofactor + Cu2+  (cytosol)
   Genes: WP_048601238.1 or WP_048601239.1 or WP_048601775.1

32. Bis-molybdopterin guanine dinucleotide synthase (single GDP)
   Bis-molybdenum cofactor + GTP + H+ => Bis-molybdopterin mono-guanine dinucleotide + Diphosphate  (cytosol)
   Genes: WP_048601240.1

33. Bis-molybdopterin guanine dinucleotide synthase
   Bis-molybdopterin mono-guanine dinucleotide + GTP + H+ => Bis-molybdopterin guanine dinucleotide + Diphosphate  (cytosol)
   Genes: WP_048601240.1

34. Molybdenum cofactor synthase
   2 H+ + Molybdate + Adenylated molybdopterin => AMP + Cu2+ + H2O + Molybdenum cofactor  (cytosol)
   Genes: WP_048601238.1 or WP_048601239.1 or WP_048601775.1

35. Erythrose 4-phosphate dehydrogenase, EC 1.2.1.72
   D-Erythrose 4-phosphate + H2O + NAD+ <=> 4-Phospho-D-erythronate + 2 H+ + NADH  (cytosol)
   Genes: WP_048600254.1

36. Erythronate 4-phosphate (4per) dehydrogenase, EC 1.1.1.290
   4-Phospho-D-erythronate + NAD+ <=> H+ + NADH + 2-Oxo-3-hydroxy-4-phosphobutanoate  (cytosol)

37. O-Phospho-4-hydroxy-L-threonine:2-oxoglutarate aminotransferase, EC 2.6.1.52
   L-Glutamate + 2-Oxo-3-hydroxy-4-phosphobutanoate <=> 2-Oxoglutarate + O-Phospho-4-hydroxy-L-threonine  (cytosol)

38. Glutathione oxidoreductase, EC 1.8.1.7
   Oxidized glutathione + H+ + NADPH <=> 2 Reduced glutathione + NADP+  (cytosol)

39. GTP cyclohydrolase I, EC 3.5.4.16
   GTP + H2O => 2-Amino-4-hydroxy-6-(erythro-1,2,3-trihydroxypropyl)dihydropteridine triphosphate + Formate + H+  (cytosol)
   Genes: WP_048602323.1

40. Dihydroneopterin triphosphate pyrophosphatase, EC 3.6.1.67
   2-Amino-4-hydroxy-6-(erythro-1,2,3-trihydroxypropyl)dihydropteridine triphosphate + H2O => Dihydroneopterin monophosphate + H+ + Diphosphate  (cytosol)
   Genes: WP_048600831.1 or WP_048602348.1 or WP_082147020.1 or WP_082147084.1

41. Dihydroneopterin monophosphate dephosphorylase, EC 3.6.1.-
   Dihydroneopterin monophosphate + H2O => Dihydroneopterin + Phosphate  (cytosol)
   Genes: WP_048602348.1 or WP_082147020.1 or WP_082147084.1

42. Dihydroneopterin aldolase reversible, EC 4.1.2.25
   Dihydroneopterin <=> 6-hydroxymethyl dihydropterin + Glycolaldehyde  (cytosol)
   Genes: WP_048601523.1

43. 6-hydroxymethyl-dihydropterin pyrophosphokinase, EC 2.7.6.3
   6-hydroxymethyl dihydropterin + ATP => 6-hydroxymethyl-dihydropterin pyrophosphate + AMP + H+  (cytosol)

44. GTP diphosphokinase, EC 2.7.6.5
   ATP + GTP => AMP + Guanosine 3'-diphosphate 5'-triphosphate + H+  (cytosol)
   Genes: WP_048600444.1 or WP_048601223.1

45. Guanosine 3'-diphosphate 5'-triphosphate 3'-diphosphatase, EC 3.1.7.2
   Guanosine 3'-diphosphate 5'-triphosphate + H2O => GTP + Diphosphate  (cytosol)

46. NAD diphosphatase, EC 3.6.1.9
   H2O + NAD+ => AMP + 2 H+ + NMN  (cytosol)
   Genes: WP_048600850.1

47. Nicotinamide-nucleotide adenylyltransferase, EC 2.7.7.18
   ATP + H+ + NMN => NAD+ + Diphosphate  (cytosol)
   Genes: WP_048600363.1

48. NAD kinase, EC 2.7.1.23
   ATP + NAD+ => ADP + H+ + NADP+  (cytosol)
   Genes: WP_048602747.1

49. NAD synthase (nh3), EC 6.3.1.5
   ATP + Deamino-NAD+ + Ammonium => AMP + H+ + NAD+ + Diphosphate  (cytosol)
   Genes: WP_048600671.1

50. Nicotinamidase, EC 3.5.1.19
   H2O + Nicotinamide => Nicotinate + Ammonium  (cytosol)
   Genes: WP_048602113.1

51. Pantetheine-phosphate adenylyltransferase, EC 2.7.7.3
   ATP + H+ + Pantetheine 4'-phosphate => Dephospho-CoA + Diphosphate  (cytosol)
   Genes: WP_048602539.1

52. Dephospho-CoA kinase, EC 2.7.1.24
   ATP + Dephospho-CoA => ADP + CoA + H+  (cytosol)
   Genes: WP_048600581.1

53. Riboflavin kinase, EC 2.7.1.26
   ATP + Riboflavin => ADP + FMN + H+  (cytosol)
   Genes: WP_048602455.1

54. FMN adenylyltransferase, EC 2.7.7.2
   ATP + FMN + H+ => FAD + Diphosphate  (cytosol)
   Genes: WP_048602455.1

55. FMN reductase, EC 1.5.1.42
   FMN + H+ + NADH => Reduced FMN + NAD+  (cytosol)
   Genes: WP_048601801.1

56. Thiamine kinase, EC 2.7.1.89
   ATP + Thiamin => ADP + H+ + Thiamin monophosphate  (cytosol)

57. Thiamine-phosphate kinase, EC 2.7.4.16
   ATP + Thiamin monophosphate => ADP + Thiamine diphosphate  (cytosol)

58. Coproporphyrinogen oxidase (O2 required), EC 1.3.3.3
   Coproporphyrinogen III + 2 H+ + O2 => 2 CO2 + 2 H2O + Protoporphyrinogen IX  (cytosol)
   Genes: WP_048600342.1 or WP_048600437.1

59. Protoporphyrinogen oxidase (aerobic), EC 1.3.3.4
   1.5 O2 + Protoporphyrinogen IX => 3 H2O + Protoporphyrin  (cytosol)
   Genes: WP_048600494.1 or WP_082147056.1

60. Ferrochelatase, EC 4.99.1.1
   Fe2+ + Protoporphyrin => 2 H+ + Protoheme  (cytosol)
   Genes: WP_048600495.1

61. Glutamate-1-semialdehyde aminotransferase, EC 5.4.3.8
   L-Glutamate 1-semialdehyde <=> 5-Amino-4-oxopentanoate  (cytosol)
   Genes: WP_048600493.1 or WP_048601980.1

62. Porphobilinogen synthase, EC 4.2.1.24
   2 5-Amino-4-oxopentanoate => H+ + 2 H2O + Porphobilinogen  (cytosol)
   Genes: WP_048600497.1

63. Hydroxymethylbilane synthase, EC 4.3.1.8
   H2O + 4 Porphobilinogen => Hydroxymethylbilane + 4 Ammonium  (cytosol)
   Genes: WP_048600499.1

64. Uroporphyrinogen-III synthase, EC 4.2.1.75
   Hydroxymethylbilane => H2O + Uroporphyrinogen III  (cytosol)
   Genes: WP_048600498.1

65. Uroporphyrinogen decarboxylase (uroporphyrinogen III), EC 4.1.1.37
   4 H+ + Uroporphyrinogen III => 4 CO2 + Coproporphyrinogen III  (cytosol)
   Genes: WP_048600496.1

66. Glutamyl-tRNA reductase, EC 1.2.1.70
   L-Glutamyl-tRNA(Glu) + H+ + NADPH => L-Glutamate 1-semialdehyde + NADP+ + TRNA (Glu)  (cytosol)
   Genes: WP_048600501.1

67. Glutamyl-tRNA synthetase, EC 6.1.1.24
   ATP + L-Glutamate + TRNA (Glu) => AMP + L-Glutamyl-tRNA(Glu) + Diphosphate  (cytosol)
   Genes: WP_048601086.1

Subsystem: Cofactor and Prosthetic Group Biosynthesis